Phenylalanine metabolism - Mycobacterium tuberculosis variant microti
KEGG pathway mmic00360
Organism: Mycobacterium tuberculosis variant microti (Prokaryotes > Bacteria > Actinomycetota > Mycobacterium)
Derived from the reference map by orthology, which does not show that the pathway is active here.
Class: Metabolism > Amino acid metabolism

Reactions:
  trans-Cinnamate => cis-3-(3-Carboxyethenyl)-3,5-cyclohexadiene-1,2-diol. trans-Cinnamate + Oxygen + NADH + H+ <=> cis-3-(3-Carboxyethenyl)-3,5-cyclohexadiene-1,2-diol + NAD+ (R06783, EC 1.14.12.19). Catalysed by 3-phenylpropionate/trans-cinnamate dioxygenase ferredoxin reductase component: RN08_2074.
  2-Hydroxy-2,4-pentadienoate => 4-Hydroxy-2-oxopentanoate. 2-Hydroxy-2,4-pentadienoate + H2O <=> 4-Hydroxy-2-oxopentanoate (R02601, EC 4.2.1.80). Catalysed by 2-keto-4-pentenoate hydratase: RN08_3912.
  4-Hydroxy-2-oxopentanoate => Acetaldehyde. Acetaldehyde + Pyruvate <=> 4-Hydroxy-2-oxopentanoate (R00750, EC 4.1.3.39). Catalysed by 4-hydroxy 2-oxovalerate aldolase: RN08_3829, RN08_3910.
  Acetaldehyde <=> Acetyl-CoA. Acetaldehyde + CoA + NAD+ <=> Acetyl-CoA + NADH + H+ (R00228, EC 1.2.1.10). Catalysed by acetaldehyde dehydrogenase: RN08_3911.
  5-Carboxy-2-pentenoyl-CoA => (3S)-3-Hydroxyadipyl-CoA. 5-Carboxy-2-pentenoyl-CoA + H2O <=> (3S)-3-Hydroxyadipyl-CoA (R06942, EC 4.2.1.17). Catalysed by enoyl-CoA hydratase: RN08_1202, RN08_1647, RN08_2751, RN08_3350.
  (3S)-3-Hydroxyadipyl-CoA => 3-Oxoadipyl-CoA. (3S)-3-Hydroxyadipyl-CoA + NAD+ <=> 3-Oxoadipyl-CoA + NADH + H+ (R06941, EC 1.1.1.157). Catalysed by 3-hydroxybutyryl-CoA dehydrogenase: RN08_0521, RN08_1905.
  Phenylpropanoate => cis-3-(Carboxy-ethyl)-3,5-cyclo-hexadiene-1,2-diol. Phenylpropanoate + Oxygen + NADH + H+ <=> cis-3-(Carboxy-ethyl)-3,5-cyclo-hexadiene-1,2-diol + NAD+ (R06782, EC 1.14.12.19). Catalysed by 3-phenylpropionate/trans-cinnamate dioxygenase ferredoxin reductase component: RN08_2074.
  Phenylpyruvate <=> L-Phenylalanine. L-Phenylalanine + 2-Oxoglutarate <=> Phenylpyruvate + L-Glutamate (R00694, EC 2.6.1.9). Catalysed by histidinol-phosphate aminotransferase: RN08_1773, RN08_2478, RN08_4160.
  2-Phenylacetamide => Phenylacetic acid. 2-Phenylacetamide + H2O <=> Phenylacetic acid + Ammonia (R02540, EC 3.5.1.4). Catalysed by amidase: RN08_1412, RN08_2619, RN08_3182, RN08_3499, RN08_3723.
  L-Phenylalanine => 2-Phenylacetamide. L-Phenylalanine + Oxygen <=> 2-Phenylacetamide + CO2 (R00698, EC 1.11.1.21). Catalysed by catalase-peroxidase: RN08_2120.
  Phenethylamine <=> Phenylacetaldehyde. Phenethylamine + Oxygen + H2O <=> Phenylacetaldehyde + Ammonia + Hydrogen peroxide (R02613, EC 1.4.3.4). Catalysed by monoamine oxidase: RN08_3493.

Compounds on the reference map, across all species:
Pyruvate; Acetyl-CoA; Succinate; L-Phenylalanine; L-Tyrosine; Acetaldehyde; Succinyl-CoA; Fumarate; Phenylpyruvate; trans-Cinnamate; Benzoyl-CoA; Phenylacetyl-CoA; 2-Hydroxy-2,4-pentadienoate; Phenylacetaldehyde; 4-Hydroxyphenylacetate; 3-(2-Hydroxyphenyl)propanoate; trans-2-Hydroxycinnamate; alpha-Oxo-benzeneacetic acid; 3-Oxoadipyl-CoA; D-Phenylalanine; 2-Phenylacetamide; 2-Hydroxy-3-phenylpropenoate; N-Acetyl-L-phenylalanine; 4-Hydroxy-2-oxopentanoate; 3-(2,3-Dihydroxyphenyl)propanoate; Phenylacetylglutamine; 2-Hydroxy-6-oxonona-2,4-diene-1,9-dioate; Phenethylamine; 3-Hydroxyphenylacetate; Phenylacetylglycine; Phenyllactate; Phenylpropanoate; 2-Hydroxyphenylacetate; Phenylethyl alcohol; 2,6-Dihydroxyphenylacetate; Phenylacetic acid; 3-(3-Hydroxyphenyl)propanoic acid; cis-3-(Carboxy-ethyl)-3,5-cyclo-hexadiene-1,2-diol; trans-3-Hydroxycinnamate; cis-3-(3-Carboxyethenyl)-3,5-cyclohexadiene-1,2-diol; trans-2,3-Dihydroxycinnamate; 2-Hydroxy-6-ketononatrienedioate; 5-Carboxy-2-pentenoyl-CoA; (3S)-3-Hydroxyadipyl-CoA; Phenylglyoxylyl-CoA; 3-Oxo-5,6-dehydrosuberyl-CoA; 3-Oxo-5,6-dehydrosuberyl-CoA semialdehyde; 2-Oxepin-2(3H)-ylideneacetyl-CoA; 2-(1,2-Epoxy-1,2-dihydrophenyl)acetyl-CoA; Polyporic acid

Related pathways:
  Glycolysis / Gluconeogenesis; Citrate cycle (TCA cycle); Tyrosine metabolism; Benzoate degradation; Phenylalanine, tyrosine and tryptophan biosynthesis; Styrene degradation
